One subsystem of 29349.0 (lanl/friendlyNets), a genome-scale metabolic model of Alkalithermobacter paradoxus: 5 reactions and 6 genes.
The model file names no subsystems; reactions are grouped by the subsystem or pathway that their identifiers have in BiGG, VMH, KEGG or MetaCyc, so a group may be only a fragment of its pathway.

- H2O + Maltose => 2 D-Glucose in the cytosol. maltose glucohydrolase (EC 3.2.1.20), encoded by WP_079411192.1.
- Phosphate + Maltose <=> beta-D-Glucose 1-phosphate + D-Glucose in the cytosol. Maltose:phosphate 1-beta-D-glucosyltransferase (EC 2.4.1.8), encoded by WP_079410615.1.
- Trehalose 6-phosphate + H2O <=> D-glucose-6-phosphate + D-Glucose in the cytosol. alpha,alpha-Trehalose-6-phosphate phosphoglucohydrolase (EC 3.2.1.122, 3.2.1.93), encoded by WP_079412610.1.
- ATP + Glucose-1-phosphate => ADPglucose + PPi in the cytosol. ATP:alpha-D-glucose-1-phosphate adenylyltransferase (EC 2.7.7.27), encoded by WP_079410609.1 and WP_079410611.1.
- H2O + maltose-6-phosphate => D-Glucose + D-glucose-6-phosphate in the cytosol. Maltose-6'-phosphate 6-phosphoglucohydrolase (EC 3.2.1.122), encoded by WP_079410923.1.

Subsystem: Starch and sucrose metabolism